Generated by homology with MetaCyc database (JunGeng/Microbiota-D3): folate transformations II
Organism: Bifidobacterium catenulatum DSM 16992 = JCM 1194 = LMG 11043
7 reactions and 6 genes.

1. serine hydroxymethyltransferase;5,10-methylenetetrahydrofolate:glycine hydroxymethyltransferase (GLYOHMETRANS-RXN), EC 2.1.2.1
   L-serine + H4PteGlun <-> glycine + (-)CH2H4folate + H2O  (system)
   Genes: glyA [WP_033513063.1]

2. 5,10-methylenetetrahydrofolate reductase;methylene tetrahydrofolate reductase (1.5.1.20-RXN), EC 1.5.1.20
   (-)CH2H4folate + NADH + H+ -> 5-METHYL-THF-GLU-N + NAD+  (system)
   Genes: metF [WP_033512877.1]

3. dTMP synthase;thymidylate synthase;5,10-methylenetetrahydrofolate:dUMP C-methyltransferase (THYMIDYLATESYN-RXN), EC 2.1.1.45
   dUMP + (-)CH2H4folate -> DIHYDROFOLATE-GLU-N + dTMP  (system)
   Genes: WP_047750716.1

4. dihydrofolate reductase (DIHYDROFOLATEREDUCT-RXN), EC 1.5.1.3
   DIHYDROFOLATE-GLU-N + NADPH + H+ -> NADP+ + H4PteGlun  (system)
   Genes: BBCT_RS01935 [WP_003835597.1]

5. formate--tetrahydrofolate ligase;formate:tetrahydrofolate ligase;formyltetrahydrofolate synthetase;formate:tetrahydropteroylpolyglutamate ligase;formate-tetrahydrofolate ligase (FORMATETHFLIG-RXN), EC 6.3.4.3
   ATP + formate + H4PteGlun <-> ADP + FORMYL-THF-GLU-N + phosphate  (system)
   Genes: BBCT_RS00765 [WP_033512564.1]

6. methenyl tetrahydrofolate cyclohydrolase;methenyltetrahydrofolate cyclohydrolase;5,10-methenyltetrahydrofolate 5-hydrolase (decyclizing);5,10-methenyl-tetrahydropteroyl-[gamma-Glu] 5-hydrolase (decyclizing) (METHENYLTHFCYCLOHYDRO-RXN), EC 3.5.4.9
   5-10-METHENYL-THF-GLU-N + H2O <-> FORMYL-THF-GLU-N + H+  (system)
   Genes: BBCT_RS03570 [WP_033513335.1]

7. NADP-dependent methylene tetrahydrofolate dehydrogenase;NADP+-dependent methylenetetrahydrofolate dehydrogenase;NADP-dependent methylenetetrahydrofolate dehydrogenase;5,10-methylenetetrahydrofolate:NADP+ oxidoreductase (METHYLENETHFDEHYDROG-NADP-RXN), EC 1.5.1.5
   (-)CH2H4folate + NADP+ <-> 5-10-METHENYL-THF-GLU-N + NADPH  (system)
   Genes: BBCT_RS03570 [WP_033513335.1]

Genes: glyA, BBCT_RS00765, BBCT_RS01935, metF, WP_047750716.1, BBCT_RS03570